One subsystem of Prevotella_corporis_DSM_18810 (opencobra/cobratoolbox), a genome-scale metabolic model of Prevotella corporis DSM 18810 = JCM 8529: 12 reactions and 11 genes.

reaction | equation | compartment | EC | gene rule | PMID
dCMP deaminase | H2O + H+ + dCMP ⇌ Ammonium + dUMP | cytosol | 3.5.4.12 | g.207237.CDS.1957 | -
5'-nucleotidase (dUMP) | H2O + dUMP → phosphate + Deoxyuridine | cytosol | 3.1.3.5, 3.1.3.89 | (g.207237.CDS.1868 or g.207237.CDS.1417 or g.207237.CDS.1556) or g.207237.CDS.216 | -
dCTP aminohydrolase (dUMP-forming) | 2 H2O + dCTP → Ammonium + Diphosphate + dUMP | cytosol | - | g.207237.CDS.427 | -
dihydropyrimidinase (5,6-dihydrouracil) | H2O + 5,6-dihydrouracil → H+ + N-carbamoyl-beta-alaninate | cytosol | 3.5.2.2 | g.207237.CDS.1802 or g.207237.CDS.2310 | -
dihydropyrimidinase (dihydrothymine) | H2O + 5,6-dihydrothymine → H+ + 3-Ureidoisobutyrate | cytosol | 3.5.2.2 | g.207237.CDS.2310 or g.207237.CDS.1802 | -
dUTP diphosphatase | H2O + dUTP → H+ + Diphosphate + dUMP | cytosol | 3.6.1.-, 3.6.1.23, 3.6.1.9 | g.207237.CDS.1316 or g.207237.CDS.825 | -
5'-nucleotidase (UMP) | H2O + UMP → phosphate + Uridine | cytosol | 3.1.3.5 | g.207237.CDS.1417 or g.207237.CDS.1556 or g.207237.CDS.1868 | -
5'-nucleotidase (dCMP) | H2O + dCMP → phosphate + Deoxycytidine | cytosol | 3.1.3.5, 3.1.3.89 | g.207237.CDS.1868 or g.207237.CDS.1556 or g.207237.CDS.1417 | -
deoxycytidine deaminase | H2O + H+ + Deoxycytidine → Ammonium + Deoxyuridine | cytosol | 3.5.4.5 | g.207237.CDS.427 or g.207237.CDS.1595 | -
5'-nucleotidase (CMP) | H2O + CMP → phosphate + Cytidine | cytosol | 3.1.3.5, 3.1.3.91 | g.207237.CDS.1556 or g.207237.CDS.1417 or g.207237.CDS.1868 | -
cytidine deaminase | H2O + H+ + Cytidine → Ammonium + Uridine | cytosol | 3.5.4.5 | g.207237.CDS.427 or g.207237.CDS.1595 | -
5'-nucleotidase (dTMP) | H2O + dTMP → phosphate + Thymidine | cytosol | 3.1.3.35, 3.1.3.5, 3.1.3.89 | g.207237.CDS.1868 or g.207237.CDS.1417 or g.207237.CDS.1556 | -

Genes: g.207237.CDS.427, g.207237.CDS.1595, g.207237.CDS.1957, g.207237.CDS.1802, g.207237.CDS.2310, g.207237.CDS.1316, g.207237.CDS.825, g.207237.CDS.1868, g.207237.CDS.1417, g.207237.CDS.1556, g.207237.CDS.216

Subsystem: Pyrimidine catabolism